Ubiquinone Biosynthesis in an organism or community that the file does not name
Subsystem of Recon2.2_FBC_trimmed_final (PhysiCelldFBA/dfba_sbml_models), a genome-scale metabolic model of an organism or community that the file does not name. It holds 14 reactions and 4 genes.
The model file names no subsystems; reactions are grouped by the subsystem or pathway that their identifiers have in BiGG, VMH, KEGG or MetaCyc, so a group may be only a fragment of its pathway.

- 3-(4-hydroxyphenyl)pyruvate + H+ + NADH(2-) → 3-(4-hydroxyphenyl)lactate + NAD(1-) in the mitochondrion. 3-(4-hydroxyphenyl-)lactate formation (EC 1.1.1.222, 1.1.1.237), no gene assigned.
- 3-(4-hydroxyphenyl)lactate → trans-4-coumarate + H2O in the mitochondrion. 4-hydroxycinnamate formation (EC 4.2.1.-), no gene assigned.
- trans-4-coumarate + ATP(4-) + coenzyme A(4-) → AMP(2-) + 4-coumaroyl-CoA(4-) + diphosphate(3-) in the mitochondrion. p-coumaroyl-CoA formation (EC 6.2.1.12), no gene assigned.
- coenzyme A(4-) + 4-coumaroyl-CoA(4-) + H2O + NAD(1-) → 4-hydroxybenoyl-CoA + acetyl-CoA(4-) + H+ + NADH(2-) in the mitochondrion. 4-hydroxybenzoyl-CoA formation, no gene assigned.
- 4-hydroxybenoyl-CoA + H2O → 4-hydroxybenzoate + coenzyme A(4-) + H+ in the mitochondrion. 4-hydroxybenzoate formation (EC 3.1.2.23), no gene assigned.
- 4-hydroxybenzoate + all trans Decaprenyl diphosphate → 4-hydroxy-3-all-trans-decaprenylbenzoic acid + diphosphate(3-) in the mitochondrion. Hydroxybenzoate Decaprenyltransferase (EC 2.5.1.39), encoded by HGNC_25223.
- 4-hydroxy-3-all-trans-decaprenylbenzoic acid + H+ + NADH(2-) + dioxygen → 3-decaprenyl-4,5-dihydroxybenzoic acid + H2O + NAD(1-) in the mitochondrion. Hydroxylation of 3-Decaprenyl-4-hydroxybenzoate (NADH), no gene assigned.
- 3-decaprenyl-4,5-dihydroxybenzoic acid + S-adenosyl-L-methionine → 3-decaprenyl-4-hydroxy-5-methoxybenzoic acid + S-adenosyl-L-homocysteine + H+ in the mitochondrion. dihydroxydecaprenylbenzoate methyltransferase, encoded by HGNC_18175.
- 3-decaprenyl-4-hydroxy-5-methoxybenzoic acid + H+ → 2-decaprenyl-6-methoxyphenol + CO2 in the mitochondrion. 3-Decaprenyl-4-hydroxy-5-methoxybenzoate  decarboxylation (EC 4.1.1), no gene assigned.
- 2-decaprenyl-6-methoxyphenol + dioxygen → 2-decaprenyl-6-methoxy-1,4-benzoquinone + H2O in the mitochondrion. Ubiquinone biosynthesis monooxgenase COQ6, encoded by HGNC_20233.
- 2-decaprenyl-6-methoxy-1,4-benzoquinone + S-adenosyl-L-methionine → 2-decaprenyl-6-methoxy-3-methyl-1,4-benzoquinone + S-adenosyl-L-homocysteine + H+ in the mitochondrion. Ubiquinone biosynthesis methyltransferase COQ5, no gene assigned.
- 2-decaprenyl-6-methoxy-3-methyl-1,4-benzoquinone + H+ + NADPH(4-) + dioxygen → 2-decaprenyl-5-hydroxy-6-methoxy-3-methyl-1,4-benzoquinone + H2O + NADP(3-) in the mitochondrion. Ubiquinone biosynthesis COQ7, encoded by HGNC_2244.
- 2-decaprenyl-5-hydroxy-6-methoxy-3-methyl-1,4-benzoquinone + S-adenosyl-L-methionine → S-adenosyl-L-homocysteine + H+ + coenzyme Q10 in the mitochondrion. methyltransferase COQ3, encoded by HGNC_18175.
- 4-hydroxy-3-all-trans-decaprenylbenzoic acid + H+ + NADPH(4-) + dioxygen → 3-decaprenyl-4,5-dihydroxybenzoic acid + H2O + NADP(3-) in the mitochondrion. Hydroxylation of 3-Decaprenyl-4-hydroxybenzoate (NADPH), no gene assigned.

Genes: HGNC_18175, HGNC_20233, HGNC_2244, HGNC_25223